Riboflavin metabolism in Streptomyces alni CGMCC 4 3510
Subsystem of EMBL GEMs Streptomyces alni CGMCC 4 3510, a genome-scale metabolic model of Streptomyces alni CGMCC 4 3510. It holds 3 reactions and 3 genes.
The model file names no subsystems; reactions are grouped by the subsystem or pathway that their identifiers have in BiGG, VMH, KEGG or MetaCyc, so a group may be only a fragment of its pathway.

1. ACP1 FMN, EC 3.1.3.2
   FMN + H2O => Phosphate + Riboflavin  (cytosol)
   Genes: WP_093713973.1

2. GTP cyclohydrolase II
   GTP + 3 H2O => Formate + 2 H+ + Diphosphate + 2 5 Diamino 6 hydroxy 4 5 phosphoribosylamino pyrimidine  (cytosol)
   Genes: WP_093712846.1 or WP_093714144.1

3. Diaminohydroxyphosphoribosylaminopyrimidine deaminase
   H+ + H2O + 2 5 Diamino 6 hydroxy 4 5 phosphoribosylamino pyrimidine => 5-Amino-6-(5'-phosphoribosylamino)uracil + Ammonium  (cytosol)